Transport [c, v] in Saccharomyces cerevisiae S288C
Subsystem of The Consensus Genome-Scale Metabolic Model of Yeast (hongzhonglu/digital_cell_course), a genome-scale metabolic model of Saccharomyces cerevisiae S288C. It holds 34 reactions and 6 genes.

- glutathione [cytoplasm] <-> glutathione [vacuole]. glutathione transport, encoded by YCF1 [YDR135C] or BPT1 [YLL015W]. PMID 10790694.
- glycogen [cytoplasm] -> glycogen [vacuole]. glycogen vacuolar 'transport' via autophagy, no gene assigned. PMID 11486014.
- H+ [vacuole] + L-asparagine [cytoplasm] -> H+ [cytoplasm] + L-asparagine [vacuole]. L-asparagine transport, encoded by AVT1 [YJR001W]. PMID 11274162.
- H+ [vacuole] + L-aspartate [vacuole] -> H+ [cytoplasm] + L-aspartate [cytoplasm]. L-aspartate transport, encoded by AVT6 [YER119C]. PMID 11274162.
- H+ [vacuole] + L-glutamate [vacuole] -> H+ [cytoplasm] + L-glutamate [cytoplasm]. L-glutamate transport, encoded by AVT6 [YER119C]. PMID 11274162.
- H+ [vacuole] + L-glutamine [cytoplasm] -> H+ [cytoplasm] + L-glutamine [vacuole]. L-glutamine transport, encoded by AVT1 [YJR001W]. PMID 11274162.
- H+ [cytoplasm] <-> H+ [vacuole]. H+ diffusion, no gene assigned.
- trehalose [cytoplasm] <-> trehalose [vacuole]. trehalose vacuolar transport, no gene assigned.
- H2O [cytoplasm] <-> H2O [vacuole]. water diffusion, no gene assigned.
- H+ [cytoplasm] + Ala-Glu [cytoplasm] <-> H+ [vacuole] + Ala-Glu [vacuole]. L-alanyl-L-glutamate transport in via proton symport, no gene assigned. added after the Biolog update (PR #149); rhea:35131;Ala-Glu_N Source
- H+ [cytoplasm] + Ala-Thr [cytoplasm] <-> H+ [vacuole] + Ala-Thr [vacuole]. Ala-Thr transport via proton symport, no gene assigned. added after the Biolog update (PR #149); Ala-Thr_N Source
- H+ [cytoplasm] + Gly-Met [cytoplasm] <-> H+ [vacuole] + Gly-Met [vacuole]. Gly-Met transport via proton symport, no gene assigned. added after the Biolog update (PR #149); seed:rxn12552;Gly-Met_N Source
- H+ [cytoplasm] + Gly-Gln [cytoplasm] <-> H+ [vacuole] + Gly-Gln [vacuole]. Gly-Gln transport via proton symport, no gene assigned. added after the Biolog update (PR #149); seed:rxn12555;Gly-Gln_N Source
- H+ [cytoplasm] + Ala-Gln [cytoplasm] <-> H+ [vacuole] + Ala-Gln [vacuole]. Ala-Gln transport via proton symport, no gene assigned. added after the Biolog update (PR #149); seed:rxn12568;Ala-Gln_N Source
- H+ [cytoplasm] + Ala-His [cytoplasm] <-> H+ [vacuole] + Ala-His [vacuole]. Ala-His transport via proton symport, no gene assigned. added after the Biolog update (PR #149); seed:rxn12594;Ala-His_N Source
- H+ [cytoplasm] + Ala-Asp [cytoplasm] <-> H+ [vacuole] + Ala-Asp [vacuole]. ala-L-asp-L transport via proton symport, no gene assigned. added after the Biolog update (PR #149); seed:rxn12628;Ala-Asp_N Source
- H+ [cytoplasm] + Gly-Glu [cytoplasm] <-> H+ [vacuole] + Gly-Glu [vacuole]. Gly-Glu transport via proton symport (cytosol to vacuole), no gene assigned. added after the Biolog update (PR #149); Gly-Glu_N Source
- L-methionine [cytoplasm] <-> L-methionine [vacuole]. L-methionine transport, vacuoluar, no gene assigned. added after the Biolog update (PR #149); L-methionine_N Source
- L-threonine [cytoplasm] <-> L-threonine [vacuole]. L-threonine transport, vacuoluar, no gene assigned. added after the Biolog update (PR #149); L-threonine_N Source
- H+ [cytoplasm] + Met-Ala [cytoplasm] <-> H+ [vacuole] + Met-Ala [vacuole]. Met-Ala transport via proton symport (cytosol to vacuole), no gene assigned. added after the Biolog update (PR #149); Met-Ala_N Source
- H+ [cytoplasm] + Ala-Leu [cytoplasm] <-> H+ [vacuole] + Ala-Leu [vacuole]. Ala-Leu transport via proton symport (cytosol to vacuole), no gene assigned. added after the Biolog update (PR #149); Ala-Leu_N Source
- H+ [cytoplasm] + Ala-Gly [cytoplasm] <-> H+ [vacuole] + Ala-Gly [vacuole]. L-alanylglycine transport via proton antiport, no gene assigned. added after the Biolog update (PR #149); seed:rxn12625;Ala-Gly_N Source
- H+ [cytoplasm] + Gly-Asn [cytoplasm] <-> H+ [vacuole] + Gly-Asn [vacuole]. Gly-Asn transport via proton symport, no gene assigned. added after the Biolog update (PR #149); Gly-Asn_N Source
- H+ [cytoplasm] + L-alanine [cytoplasm] <-> H+ [vacuole] + L-alanine [vacuole]. L-alanine transport in via proton symport, no gene assigned. added after the Biolog update (PR #149); rhea:29443;L-alanine_N Source
- H+ [cytoplasm] + L-glycine [cytoplasm] <-> H+ [vacuole] + L-glycine [vacuole]. Glycine transport (vacuole), no gene assigned. added after the Biolog update (PR #149); rhea:28899;L-glycine_N Source
- ATP [cytoplasm] + ADP [vacuole] <-> ADP [cytoplasm] + ATP [vacuole]. ATP transport (EC 2.7.4.6), no gene assigned. added after Gapfilling (PR #185); rhea:34999; unknown transporter
- D-mannose 6-phosphate [cytoplasm] <-> D-mannose 6-phosphate [vacuole]. D-mannose 6-phosphate transport, no gene assigned. added after Gapfilling (PR #185); seed:rxn08880; unknown transporter
- H+ [vacuole] + polyphosphate [vacuole] <-> H+ [cytoplasm] + polyphosphate [cytoplasm]. polyphosphate transport, v-c, no gene assigned. Volatile esters and polyphosphate curation (PR #337)
- L-isoleucine [vacuole] <-> L-isoleucine [cytoplasm]. L-isoleucine transport, encoded by ATG22 [YCL038C]. PMID 17021250.
- H+ [vacuole] + L-isoleucine [cytoplasm] -> H+ [cytoplasm] + L-isoleucine [vacuole]. L-isoleucine transport, encoded by AVT1 [YJR001W]. PMID 11274162.
- L-leucine [vacuole] <-> L-leucine [cytoplasm]. L-leucine transport, vacuoluar, encoded by ATG22 [YCL038C]. PMID 17021250.
- H+ [vacuole] + L-leucine [cytoplasm] -> H+ [cytoplasm] + L-leucine [vacuole]. L-leucine transport, vacuoluar, encoded by AVT1 [YJR001W]. PMID 11274162.
- L-tyrosine [vacuole] <-> L-tyrosine [cytoplasm]. L-tyrosine transport, encoded by ATG22 [YCL038C]. PMID 17021250.
- H+ [vacuole] + L-tyrosine [cytoplasm] -> H+ [cytoplasm] + L-tyrosine [vacuole]. L-tyrosine transport, encoded by VBA2 [YBR293W] or AVT1 [YJR001W]. PMID 15572352.